Membrane Lipid Metabolism in Bacillus thuringiensis YBT 1518
Subsystem of EMBL GEMs Bacillus thuringiensis YBT 1518, a genome-scale metabolic model of Bacillus thuringiensis YBT 1518. It holds 35 reactions and 14 genes.
The model file names no subsystems; reactions are grouped by the subsystem or pathway that their identifiers have in BiGG, VMH, KEGG or MetaCyc, so a group may be only a fragment of its pathway.

1. Acyl-CoA dehydrogenase (butanoyl-CoA) (ACOAD1f), EC 1.3.99.3
   Butanoyl-CoA + FAD ⇌ Crotonoyl-CoA + FADH2  (cytosol)

2. 3-hydroxyacyl-CoA dehydratase (3-hydroxybutanoyl-CoA) (ECOAH1), EC 4.2.1.55
   (S)-3-Hydroxybutanoyl-CoA ⇌ Crotonoyl-CoA + H2O  (cytosol)
   Genes: WP_000406891.1

3. Acyl-CoA dehydrogenase (tetradecanoyl-CoA) (ACOAD6f), EC 1.3.99.3
   FAD + Tetradecanoyl-CoA (n-C14:0CoA) ⇌ FADH2 + Trans-Tetradec-2-enoyl-CoA  (cytosol)

4. 3-cis-2-trans-enoyl-CoA isomerase (CTECOAI6), EC 5.3.3.8
   Tetradecenoyl-CoA (n-C14:1CoA) ⇌ Trans-Tetradec-2-enoyl-CoA  (cytosol)
   Genes: WP_000406891.1 or WP_023521739.1

5. 3-hydroxyacyl-CoA dehydratase (3-hydroxytetradecanoyl-CoA) (ECOAH6), EC 4.2.1.74
   (S)-3-Hydroxytetradecanoyl-CoA ⇌ H2O + Trans-Tetradec-2-enoyl-CoA  (cytosol)
   Genes: WP_000406891.1 or WP_023522006.1 or WP_023523131.1

6. 3-cis-2-trans-enoyl-CoA isomerase (CTECOAI7), EC 5.3.3.8
   Hexadecenoyl-CoA (n-C16:1CoA) ⇌ Trans-Hexadec-2-enoyl-CoA  (cytosol)
   Genes: WP_000406891.1 or WP_023521739.1

7. 3-hydroxyacyl-CoA dehydratase (3-hydroxyhexadecanoyl-CoA) (ECOAH7), EC 4.2.1.74
   (S)-3-Hydroxyhexadecanoyl-CoA ⇌ H2O + Trans-Hexadec-2-enoyl-CoA  (cytosol)
   Genes: WP_000406891.1 or WP_023522006.1 or WP_023523131.1

8. 3-cis-2-trans-enoyl-CoA isomerase (CTECOAI8), EC 5.3.3.8
   Octadecenoyl-CoA (n-C18:1CoA) ⇌ Trans-Octadec-2-enoyl-CoA  (cytosol)
   Genes: WP_000406891.1 or WP_023521739.1

9. 3-hydroxyacyl-CoA dehydratase (3-hydroxyoctadecanoyl-CoA) (ECOAH8), EC 4.2.1.134
   (S)-3-Hydroxyoctadecanoyl-CoA ⇌ H2O + Trans-Octadec-2-enoyl-CoA  (cytosol)
   Genes: WP_000406891.1

10. 3-hydroxyacyl-CoA dehydrogenase (acetoacetyl-CoA) (HACD1i), EC 1.1.1.35
   (S)-3-Hydroxybutanoyl-CoA + NAD+ → Acetoacetyl-CoA + H+ + NADH  (cytosol)
   Genes: WP_023521739.1

11. Acetyl-CoA C-acetyltransferase (ACACT1r), EC 2.3.1.9
   2 Acetyl-CoA ⇌ Acetoacetyl-CoA + CoA  (cytosol)
   Genes: WP_000552078.1 or WP_023522734.1 or WP_023523568.1

12. 3-hydroxyacyl-CoA dehydrogenase (3-oxooctadecanoyl-CoA) (HACD8i), EC 1.1.1.35
   (S)-3-Hydroxyoctadecanoyl-CoA + NAD+ → 3-Oxooctadecanoyl-CoA + H+ + NADH  (cytosol)
   Genes: WP_023521739.1

13. Acetyl-CoA acyltransferase (hexadecanoyl-CoA), (r) (ACACT8r)
   3-Oxooctadecanoyl-CoA + CoA ⇌ Acetyl-CoA + Palmitoyl-CoA (n-C16:0CoA)  (cytosol)
   Genes: WP_000552078.1

14. Acetyl-CoA C-acyltransferase (butanoyl-CoA) (r) (ACACT2r), EC 2.3.1.9
   Acetyl-CoA + Butanoyl-CoA ⇌ 3-Oxohexanoyl-CoA + CoA  (cytosol)
   Genes: WP_000552078.1 or WP_001206331.1 or WP_023522734.1

15. 3-hydroxyacyl-CoA dehydrogenase (3-oxohexanoyl-CoA) (HACD2), EC 1.1.1.35
   3-Oxohexanoyl-CoA + H+ + NADH ⇌ (S)-3-Hydroxyhexanoyl-CoA + NAD+  (cytosol)
   Genes: WP_023523352.1

16. 3-hydroxyacyl-CoA dehydratase (3-hydroxyhexanoyl-CoA) (ECOAH2), EC 4.2.1.74
   (S)-3-Hydroxyhexanoyl-CoA ⇌ H2O + Trans-Hex-2-enoyl-CoA  (cytosol)
   Genes: WP_000406891.1 or WP_023522006.1 or WP_023523131.1

17. 3-hydroxyacyl-CoA dehydrogenase (3-oxohexanoyl-CoA) (HACD2i), EC 1.1.1.35
   (S)-3-Hydroxyhexanoyl-CoA + NAD+ → 3-Oxohexanoyl-CoA + H+ + NADH  (cytosol)
   Genes: WP_023521739.1

18. Acetyl-CoA C-acyltransferase (hexanoyl-CoA) (r) (ACACT3r), EC 2.3.1.9
   Acetyl-CoA + Hexanoyl-CoA (n-C6:0CoA) ⇌ 3-Oxooctanoyl-CoA + CoA  (cytosol)
   Genes: WP_000552078.1 or WP_001206331.1 or WP_023522734.1

19. 3-hydroxyacyl-CoA dehydrogenase (3-oxooctanoyl-CoA) (HACD3), EC 1.1.1.35
   3-Oxooctanoyl-CoA + H+ + NADH ⇌ (S)-3-Hydroxyoctanoyl-CoA + NAD+  (cytosol)
   Genes: WP_023523352.1

20. 3-hydroxyacyl-CoA dehydrogenase (3-oxooctanoyl-CoA) (HACD3i), EC 1.1.1.35
   (S)-3-Hydroxyoctanoyl-CoA + NAD+ → 3-Oxooctanoyl-CoA + H+ + NADH  (cytosol)
   Genes: WP_023521739.1

21. Acetyl-CoA C-acyltransferase (octanoyl-CoA) (r) (ACACT4r), EC 2.3.1.9
   Acetyl-CoA + Octanoyl-CoA (n-C8:0CoA) ⇌ 3-Oxodecanoyl-CoA + CoA  (cytosol)
   Genes: WP_000552078.1 or WP_001206331.1 or WP_023522734.1

22. 3-hydroxyacyl-CoA dehydrogenase (3-oxodecanoyl-CoA) (HACD4), EC 1.1.1.35
   3-Oxodecanoyl-CoA + H+ + NADH ⇌ (S)-3-Hydroxydecanoyl-CoA + NAD+  (cytosol)
   Genes: WP_023523352.1

23. 3-hydroxyacyl-CoA dehydratase (3-hydroxydecanoyl-CoA) (ECOAH4), EC 4.2.1.74
   (S)-3-Hydroxydecanoyl-CoA ⇌ Trans-Dec-2-enoyl-CoA + H2O  (cytosol)
   Genes: WP_000406891.1 or WP_023522006.1 or WP_023523131.1

24. Acyl-CoA dehydrogenase (decanoyl-CoA) (ACOAD4f), EC 1.3.99.3
   Decanoyl-CoA (n-C10:0CoA) + FAD ⇌ Trans-Dec-2-enoyl-CoA + FADH2  (cytosol)

25. 3-hydroxyacyl-CoA dehydrogenase (3-oxodecanoyl-CoA) (HACD4i), EC 1.1.1.35
   (S)-3-Hydroxydecanoyl-CoA + NAD+ → 3-Oxodecanoyl-CoA + H+ + NADH  (cytosol)
   Genes: WP_023521739.1

26. Acetyl-CoA C-acyltransferase (dodecanoyl-CoA) (r) (ACACT6r), EC 2.3.1.9
   Acetyl-CoA + Dodecanoyl-CoA (n-C12:0CoA) ⇌ 3-Oxotetradecanoyl-CoA + CoA  (cytosol)
   Genes: WP_000552078.1 or WP_023522734.1

27. 3-hydroxyacyl-CoA dehydrogenase (3-oxotetradecanoyl-CoA) (HACD6), EC 1.1.1.35
   3-Oxotetradecanoyl-CoA + H+ + NADH ⇌ (S)-3-Hydroxytetradecanoyl-CoA + NAD+  (cytosol)
   Genes: WP_023523352.1

28. 3-hydroxyacyl-CoA dehydrogenase (3-oxotetradecanoyl-CoA) (HACD6i), EC 1.1.1.35
   (S)-3-Hydroxytetradecanoyl-CoA + NAD+ → 3-Oxotetradecanoyl-CoA + H+ + NADH  (cytosol)
   Genes: WP_023521739.1

29. Acetyl-CoA C-acyltransferase (tetradecanoyl-CoA) (r) (ACACT7r), EC 2.3.1.9
   Acetyl-CoA + Tetradecanoyl-CoA (n-C14:0CoA) ⇌ 3-Oxohexadecanoyl-CoA + CoA  (cytosol)
   Genes: WP_000552078.1 or WP_001206331.1 or WP_023522734.1

30. 3-hydroxyacyl-CoA dehydrogenase (3-oxohexadecanoyl-CoA) (HACD7), EC 1.1.1.35
   3-Oxohexadecanoyl-CoA + H+ + NADH ⇌ (S)-3-Hydroxyhexadecanoyl-CoA + NAD+  (cytosol)
   Genes: WP_023523352.1

31. 3-hydroxyacyl-CoA dehydrogenase (3-oxohexadecanoyl-CoA) (HACD7i), EC 1.1.1.35
   (S)-3-Hydroxyhexadecanoyl-CoA + NAD+ → 3-Oxohexadecanoyl-CoA + H+ + NADH  (cytosol)
   Genes: WP_023521739.1

32. Acetyl-CoA carboxylase (ACCOAC), EC 6.4.1.2
   Acetyl-CoA + ATP + Bicarbonate → ADP + H+ + Malonyl-CoA + Phosphate  (cytosol)
   Genes: WP_000472863.1 and WP_000592870.1 and WP_000818801.1 and WP_000942855.1 and WP_001192055.1

33. Acetyl-CoA C-acyltransferase (decanoyl-CoA) (r) (ACACT5r), EC 2.3.1.9
   3-Oxododecanoyl-CoA + CoA → Acetyl-CoA + Decanoyl-CoA (n-C10:0CoA)  (cytosol)
   Genes: WP_000552078.1 or WP_023522734.1

34. 3-hydroxyacyl-CoA dehydrogenase (3-oxododecanoyl-CoA) (HACD5), EC 1.1.1.35
   3-Oxododecanoyl-CoA + H+ + NADH ⇌ (S)-3-Hydroxydodecanoyl-CoA + NAD+  (cytosol)
   Genes: WP_023523352.1

35. 3-hydroxyacyl-CoA dehydrogenase (3-oxododecanoyl-CoA) (HACD5i), EC 1.1.1.35
   (S)-3-Hydroxydodecanoyl-CoA + NAD+ → 3-Oxododecanoyl-CoA + H+ + NADH  (cytosol)
   Genes: WP_023521739.1

Genes: WP_000552078.1, WP_023522734.1, WP_023523568.1, WP_001206331.1, WP_000472863.1, WP_000592870.1, WP_000818801.1, WP_000942855.1, WP_001192055.1, WP_000406891.1, WP_023521739.1, WP_023522006.1, WP_023523131.1, WP_023523352.1